cdm-EX_zn2_e1-no_metals_zincContext_Model (extrevaro/e-merlin): Cofactor and Prosthetic Group Biosynthesis, FeS clusters metabolism
Organism: Pseudomonas putida KT2440
3 reactions and 5 genes.
The model file names no subsystems; reactions are grouped by the subsystem or pathway that their identifiers have in BiGG, VMH, KEGG or MetaCyc, so a group may be only a fragment of its pathway.

- 2 Ferredoxin oxided form 2Fe 2S + 2 Fe2+ + 2 IscS with bound sulfur + IscU scaffold protein -> 2 Ferredoxin oxided form 2Fe 2S + 4 H+ + 2 IscS sulfur acceptor protein + IscU with bound [2Fe-2S] cluster in the cytosol. ISC 2Fe 2S Synthesis, encoded by (PP_0842 and PP_0843 and PP_0844 and PP_0847) or (PP_0843 and PP_0844 and PP_0847 and PP_2435).
- 2 Ferredoxin oxided form 2Fe 2S + 2 Fe2+ + 2 IscS with bound sulfur + IscU with bound [2Fe-2S] cluster -> 2 Ferredoxin oxided form 2Fe 2S + 4 H+ + 2 IscS sulfur acceptor protein + IscU with two bound [2Fe-2S] clusters in the cytosol. ISC 2Fe 2S Synthesis II, encoded by (PP_0842 and PP_0843 and PP_0844 and PP_0847) or (PP_0843 and PP_0844 and PP_0847 and PP_2435).
- 2 Ferredoxin oxided form 2Fe 2S + 4 H+ + IscU with two bound [2Fe-2S] clusters -> 2 Ferredoxin oxided form 2Fe 2S + IscU with bound [4Fe-4S] cluster in the cytosol. ISC 4Fe 4S Reduction, encoded by PP_0843 and PP_0847.

Genes: PP_0842, PP_0843, PP_0844, PP_0847, PP_2435